Gut microbiome atlas model msp_0785: Aminoacyl-tRNA biosynthesis
Organism: Collinsella tanakaei (metagenomic species pangenome msp_0785)
18 reactions.
The model file names no subsystems; reactions are grouped by the subsystem or pathway that their identifiers have in BiGG, VMH, KEGG or MetaCyc, so a group may be only a fragment of its pathway.

1. L-Tyrosine:tRNA(Tyr) ligase (AMP-forming), EC 6.1.1.1
   ATP + H+ + L-Tyrosine + tRNA(Tyr) -> PPi + AMP + L-Tyrosyl-tRNA(Tyr)  (cytosol)

2. L-Alanine:tRNA(Ala) ligase (AMP-forming), EC 6.1.1.7
   ATP + L-Alanine + H+ + tRNA(Ala) -> PPi + AMP + L-Alanyl-tRNA  (cytosol)

3. L-Arginine:tRNA(Arg) ligase (AMP-forming), EC 6.1.1.19
   ATP + L-Arginine + H+ + tRNA(Arg) -> PPi + AMP + L-Arginyl-tRNA  (cytosol)

4. L-Asparagine:tRNA(Asn) ligase (AMP-forming), EC 6.1.1.22
   ATP + H+ + L-Asparagine + tRNA(Asn) -> PPi + AMP + Asn-tRNA(Asn)  (cytosol)

5. L-Cysteine:tRNA(Cys) ligase (AMP-forming), EC 6.1.1.16
   ATP + H+ + L-Cysteine + tRNA(Cys) -> PPi + AMP + L-Cysteinyl-tRNA(Cys)  (cytosol)

6. L-Glutamine:tRNA(Gln) ligase (AMP-forming), EC 6.1.1.18
   ATP + L-Glutamine + H+ + tRNA(Gln) -> PPi + AMP + Gln-tRNA(Gln)  (cytosol)

7. Glycine:tRNA(Gly) ligase (AMP-forming), EC 6.1.1.14
   ATP + Glycine + H+ + tRNA(Gly) -> PPi + AMP + Glycyl-tRNA(Gly)  (cytosol)

8. L-Histidine:tRNA(His) ligase (AMP-forming), EC 6.1.1.21
   ATP + H+ + L-Histidine + tRNA(His) -> PPi + AMP + L-Histidyl-tRNA(His)  (cytosol)

9. L-Isoleucine:tRNA(Ile) ligase (AMP-forming), EC 6.1.1.5
   ATP + H+ + L-Isoleucine + tRNA(Ile) -> PPi + AMP + L-Isoleucyl-tRNA(Ile)  (cytosol)

10. L-Leucine:tRNA(Leu) ligase (AMP-forming), EC 6.1.1.4
   ATP + H+ + L-Leucine + tRNA(Leu) -> PPi + AMP + L-Leucyl-tRNA  (cytosol)

11. L-Methionine:tRNAMet ligase (AMP-forming), EC 6.1.1.10
   ATP + L-Methionine + H+ + tRNA(Met) -> PPi + AMP + L-Methionyl-tRNA  (cytosol)

12. L-Phenylalanine:tRNA(Ala) ligase (AMP-forming), EC 6.1.1.20
   ATP + L-Phenylalanine + H+ + tRNA(Phe) -> PPi + AMP + L-Phenylalanyl-tRNA(Phe)  (cytosol)

13. L-Proline:tRNA(Pro) ligase (AMP-forming), EC 6.1.1.15
   ATP + H+ + L-Proline + tRNA(Pro) -> PPi + AMP + L-Prolyl-tRNA(Pro)  (cytosol)

14. L-Serine:tRNA(Ser) ligase (AMP-forming), EC 6.1.1.11
   ATP + L-Serine + tRNA(Ser) -> PPi + AMP + L-Seryl-tRNA(Ser)  (cytosol)

15. L-Threonine:tRNA(Thr) ligase (AMP-forming), EC 6.1.1.3
   ATP + L-Threonine + tRNA(Thr) -> PPi + AMP + L-Threonyl-tRNA(Thr)  (cytosol)

16. L-Tryptophan -tRNA(Trp) ligase (AMP-forming), EC 6.1.1.2
   ATP + L-Tryptophan + H+ + tRNA(Trp) -> PPi + AMP + L-Tryptophanyl-tRNA(Trp)  (cytosol)

17. L-Valine:tRNAVal ligase (AMP-forming), EC 6.1.1.9
   ATP + H+ + L-Valine + tRNA(Val) -> PPi + AMP + L-Valyl-tRNA(Val)  (cytosol)

18. L-Aspartate:tRNA(Asp) ligase (AMP-forming), EC 6.1.1.12, 6.1.1.23
   ATP + L-Aspartate + H+ + tRNA(Asp) -> PPi + AMP + L-Aspartyl-tRNA(Asp)  (cytosol)